Cardiolipin Biosynthesis CL(18:2(9Z,12Z)/20:3(11Z,14Z,17Z)/20:2(11Z,14Z)/20:3(11Z,14Z,17Z)) (SMP0332419)

Organism: Mus musculus
Category: Metabolite Pathway / Metabolic

Reactions among these elements:
1. Dihydroxyacetone phosphate + NADH => Glycerol 3-phosphate + NAD; enzyme: Glycerol-3-phosphate dehydrogenase [NAD(+)], cytoplasmic (Gpd1)
2. Linoleoyl-CoA + Glycerol 3-phosphate => Coenzyme A + LysoPA(18:2(9Z,12Z)/0:0); enzyme: Glycerol-3-phosphate acyltransferase (Gpam), glycerol-3-phosphate acyltransferase

Proteins:
Glycerol-3-phosphate dehydrogenase [NAD(+)], cytoplasmic (Gpd1, P13707); Glycerol-3-phosphate dehydrogenase [NAD(+)], cytoplasmic (Gpd1, Q5DTS5); 1-Acyl-sn-glycerol-3-phosphate acyltransferase epsilon (Agpat5, Q9D1E8); 1-acyl-sn-glycerol-3-phosphate acyltransferase epsilon (Agpat5, Q8CGN6); Phosphatidate cytidylyltransferase 2 (Cds2, Q99L43); Phosphatidate cytidylyltransferase 2 (Cds2, Q6NSU1); CDP-diacylglycerol--glycerol-3-phosphate 3-phosphatidyltransferase, mitochondrial (Pgs1, Q8BHF7); CDP-diacylglycerol--glycerol-3-phosphate 3-phosphatidyltransferase, mitochondrial (Pgs1, Q8R4R7); Phosphatidylglycerophosphatase and protein-tyrosine phosphatase 1 (Ptpmt1, Q66GT5); Phosphatidylglycerophosphatase and protein-tyrosine phosphatase 1 (Ptpmt1, Q9D622); Glycerol-3-phosphate acyltransferase; Cardiolipin synthase

Genes in the diagram:
Gpam, Crls1

Metabolites:
Coenzyme A; Cytidine monophosphate; Cytidine triphosphate; Dihydroxyacetone phosphate; Eicosatrienoyl-CoA; Glycerol 3-phosphate; Hydrogen Ion; Linoleoyl-CoA; LysoPA(18:2(9Z,12Z)/0:0); NAD; NADH; PG(16:0/16:0); Phosphate; Pyrophosphate; Water

Summary:
Cardiolipin (CL) is an important component of the inner mitochondrial membrane where it constitutes about 20% of the total lipid composition. It is essential for the optimal function of numerous enzymes that are involved in mitochondrial energy metabolism (Wikipedia). Cardiolipin biosynthesis occurs mainly in the mitochondria, but there also exists an alternative synthesis route for CDP-diacylglycerol that takes place in the endoplasmic reticulum. This second route may supplement this pathway. All membrane-localized enzymes are coloured dark green in the image. First, dihydroxyacetone phosphate (or glycerone phosphate) from glycolysis is used by the cytosolic enzyme glycerol-3-phosphate dehydrogenase [NAD(+)] to synthesize sn-glycerol 3-phosphate. Second, the mitochondrial outer membrane enzyme glycerol-3-phosphate acyltransferase esterifies an acyl-group to the sn-1 position of sn-glycerol 3-phosphate to form 1-acyl-sn-glycerol 3-phosphate (lysophosphatidic acid or LPA). Third, the enzyme 1-acyl-sn-glycerol-3-phosphate acyltransferase converts LPA into phosphatidic acid (PA or 1,2-diacyl-sn-glycerol 3-phosphate) by esterifying an acyl-group to the sn-2 position of the glycerol backbone. PA is then transferred to the inner mitochondrial membrane to continue cardiolipin synthesis. Fourth, magnesium-dependent phosphatidate cytidylyltransferase catalyzes the conversion of PA into CDP-diacylglycerol. Fifth, CDP-diacylglycerol--glycerol-3-phosphate 3-phosphatidyltransferase synthesizes phosphatidylglycerophosphate (PGP). Sixth, phosphatidylglycerophosphatase and protein-tyrosine phosphatase dephosphorylates PGP to form phosphatidylglycerol (PG). Last, cardiolipin synthase catalyzes the synthesis of cardiolipin by transferring a phosphatidyl group from a second CDP-diacylglycerol to PG. It requires a divalent metal cation cofactor.

References:
PMID 3027100, PMID 3755721, PMID 3015943, PMID 1721057, PMID 16682971, PMID 16141072